Pathway: Fatty acid metabolism - Staphylococcus edaphicus
KEGG pathway seda01212
Organism: Staphylococcus edaphicus (Prokaryotes > Bacteria > Bacilli > Staphylococcus)
Derived from the reference map by orthology, which does not show that the pathway is active here.
Class: Pathway map

[Fatty acid biosynthesis, elongation (module M00083, complete in this genome)]
(1) Acetyl-[acyl-carrier protein] + Malonyl-[acyl-carrier protein] => Acetoacetyl-[acp]. Acetyl-[acyl-carrier protein] + Malonyl-[acyl-carrier protein] <=> Acetoacetyl-[acp] + CO2 + Acyl-carrier protein (R04355, EC 2.3.1.179). Catalysed by 3-oxoacyl-[acyl-carrier-protein] synthase II: fabF (MNY58_09620).
(2) Acetoacetyl-[acp] => (3R)-3-Hydroxybutanoyl-[acyl-carrier protein]. (3R)-3-Hydroxybutanoyl-[acyl-carrier protein] + NADP+ <=> Acetoacetyl-[acp] + NADPH + H+ (R04533, EC 1.1.1.100). Catalysed by 3-oxoacyl-[acyl-carrier protein] reductase: MNY58_08190, MNY58_08415, fabG (MNY58_08455).
(3) (3R)-3-Hydroxybutanoyl-[acyl-carrier protein] => But-2-enoyl-[acyl-carrier protein]. (3R)-3-Hydroxybutanoyl-[acyl-carrier protein] <=> But-2-enoyl-[acyl-carrier protein] + H2O (R04428, EC 4.2.1.59). Catalysed by 3-hydroxyacyl-[acyl-carrier-protein] dehydratase: fabZ (MNY58_04200).
(4) But-2-enoyl-[acyl-carrier protein] => Butyryl-[acp]. Butyryl-[acp] + NAD+ <=> But-2-enoyl-[acyl-carrier protein] + NADH + H+ (R04429, EC 1.3.1.9). Catalysed by enoyl-[acyl-carrier protein] reductase I: fabI (MNY58_09505). Alternatively: Butyryl-[acp] + NADP+ <=> But-2-enoyl-[acyl-carrier protein] + NADPH + H+ (R04430, EC 1.3.1.10). Catalysed by enoyl-[acyl-carrier protein] reductase I: fabI.
(5) Butyryl-[acp] + Malonyl-[acyl-carrier protein] => 3-Oxohexanoyl-[acp]. Butyryl-[acp] + Malonyl-[acyl-carrier protein] <=> 3-Oxohexanoyl-[acp] + CO2 + Acyl-carrier protein (R04952, EC 2.3.1.179). Catalysed by 3-oxoacyl-[acyl-carrier-protein] synthase II: fabF.
(6) 3-Oxohexanoyl-[acp] => (3R)-3-Hydroxyhexanoyl-[acyl-carrier protein]. (3R)-3-Hydroxyhexanoyl-[acyl-carrier protein] + NADP+ <=> 3-Oxohexanoyl-[acp] + NADPH + H+ (R04953, EC 1.1.1.100). Catalysed by 3-oxoacyl-[acyl-carrier protein] reductase: MNY58_08190, MNY58_08415, fabG.
(7) (3R)-3-Hydroxyhexanoyl-[acyl-carrier protein] => trans-Hex-2-enoyl-[acp]. (3R)-3-Hydroxyhexanoyl-[acyl-carrier protein] <=> trans-Hex-2-enoyl-[acp] + H2O (R04954, EC 4.2.1.59). Catalysed by 3-hydroxyacyl-[acyl-carrier-protein] dehydratase: fabZ.
(8) trans-Hex-2-enoyl-[acp] => Hexanoyl-[acp]. Hexanoyl-[acp] + NAD+ <=> trans-Hex-2-enoyl-[acp] + NADH + H+ (R04955, EC 1.3.1.9). Catalysed by enoyl-[acyl-carrier protein] reductase I: fabI. Alternatively: Hexanoyl-[acp] + NADP+ <=> trans-Hex-2-enoyl-[acp] + NADPH + H+ (R04956, EC 1.3.1.10). Catalysed by enoyl-[acyl-carrier protein] reductase I: fabI.
(9) Hexanoyl-[acp] + Malonyl-[acyl-carrier protein] => 3-Oxooctanoyl-[acp]. Hexanoyl-[acp] + Malonyl-[acyl-carrier protein] <=> 3-Oxooctanoyl-[acp] + CO2 + Acyl-carrier protein (R04957, EC 2.3.1.179). Catalysed by 3-oxoacyl-[acyl-carrier-protein] synthase II: fabF.
(10) 3-Oxooctanoyl-[acp] => (3R)-3-Hydroxyoctanoyl-[acyl-carrier protein]. (3R)-3-Hydroxyoctanoyl-[acyl-carrier protein] + NADP+ <=> 3-Oxooctanoyl-[acp] + NADPH + H+ (R04536, EC 1.1.1.100). Catalysed by 3-oxoacyl-[acyl-carrier protein] reductase: MNY58_08190, MNY58_08415, fabG.
(11) (3R)-3-Hydroxyoctanoyl-[acyl-carrier protein] => trans-Oct-2-enoyl-[acp]. (3R)-3-Hydroxyoctanoyl-[acyl-carrier protein] <=> trans-Oct-2-enoyl-[acp] + H2O (R04537, EC 4.2.1.59). Catalysed by 3-hydroxyacyl-[acyl-carrier-protein] dehydratase: fabZ.
(12) trans-Oct-2-enoyl-[acp] => Octanoyl-[acp]. Octanoyl-[acp] + NAD+ <=> trans-Oct-2-enoyl-[acp] + NADH + H+ (R04958, EC 1.3.1.9). Catalysed by enoyl-[acyl-carrier protein] reductase I: fabI. Alternatively: Octanoyl-[acp] + NADP+ <=> trans-Oct-2-enoyl-[acp] + NADPH + H+ (R04959, EC 1.3.1.10). Catalysed by enoyl-[acyl-carrier protein] reductase I: fabI.
(13) Octanoyl-[acp] + Malonyl-[acyl-carrier protein] => 3-Oxodecanoyl-[acp]. Octanoyl-[acp] + Malonyl-[acyl-carrier protein] <=> 3-Oxodecanoyl-[acp] + CO2 + Acyl-carrier protein (R04960, EC 2.3.1.179). Catalysed by 3-oxoacyl-[acyl-carrier-protein] synthase II: fabF.
(14) 3-Oxodecanoyl-[acp] => (3R)-3-Hydroxydecanoyl-[acyl-carrier protein]. (3R)-3-Hydroxydecanoyl-[acyl-carrier protein] + NADP+ <=> 3-Oxodecanoyl-[acp] + NADPH (R04534, EC 1.1.1.100). Catalysed by 3-oxoacyl-[acyl-carrier protein] reductase: MNY58_08190, MNY58_08415, fabG.
(15) (3R)-3-Hydroxydecanoyl-[acyl-carrier protein] => trans-Dec-2-enoyl-[acp]. (3R)-3-Hydroxydecanoyl-[acyl-carrier protein] <=> trans-Dec-2-enoyl-[acp] + H2O (R04535, EC 4.2.1.59). Catalysed by 3-hydroxyacyl-[acyl-carrier-protein] dehydratase: fabZ.
(16) trans-Dec-2-enoyl-[acp] => Decanoyl-[acp]. Decanoyl-[acp] + NAD+ <=> trans-Dec-2-enoyl-[acp] + NADH + H+ (R04961, EC 1.3.1.9). Catalysed by enoyl-[acyl-carrier protein] reductase I: fabI. Alternatively: Decanoyl-[acp] + NADP+ <=> trans-Dec-2-enoyl-[acp] + NADPH + H+ (R04962, EC 1.3.1.10). Catalysed by enoyl-[acyl-carrier protein] reductase I: fabI.
(17) Decanoyl-[acp] + Malonyl-[acyl-carrier protein] => 3-Oxododecanoyl-[acp]. Decanoyl-[acp] + Malonyl-[acyl-carrier protein] <=> 3-Oxododecanoyl-[acp] + CO2 + Acyl-carrier protein (R04963, EC 2.3.1.179). Catalysed by 3-oxoacyl-[acyl-carrier-protein] synthase II: fabF.
(18) 3-Oxododecanoyl-[acp] => (3R)-3-Hydroxydodecanoyl-[acyl-carrier protein]. (3R)-3-Hydroxydodecanoyl-[acyl-carrier protein] + NADP+ <=> 3-Oxododecanoyl-[acp] + NADPH + H+ (R04964, EC 1.1.1.100). Catalysed by 3-oxoacyl-[acyl-carrier protein] reductase: MNY58_08190, MNY58_08415, fabG.
(19) (3R)-3-Hydroxydodecanoyl-[acyl-carrier protein] => trans-Dodec-2-enoyl-[acp]. (3R)-3-Hydroxydodecanoyl-[acyl-carrier protein] <=> trans-Dodec-2-enoyl-[acp] + H2O (R04965, EC 4.2.1.59). Catalysed by 3-hydroxyacyl-[acyl-carrier-protein] dehydratase: fabZ.
(20) trans-Dodec-2-enoyl-[acp] => Dodecanoyl-[acyl-carrier protein]. Dodecanoyl-[acyl-carrier protein] + NAD+ <=> trans-Dodec-2-enoyl-[acp] + NADH + H+ (R04724, EC 1.3.1.9). Catalysed by enoyl-[acyl-carrier protein] reductase I: fabI. Alternatively: Dodecanoyl-[acyl-carrier protein] + NADP+ <=> trans-Dodec-2-enoyl-[acp] + NADPH + H+ (R04725, EC 1.3.1.10). Catalysed by enoyl-[acyl-carrier protein] reductase I: fabI.
(21) Dodecanoyl-[acyl-carrier protein] + Malonyl-[acyl-carrier protein] => 3-Oxotetradecanoyl-[acp]. Dodecanoyl-[acyl-carrier protein] + Malonyl-[acyl-carrier protein] <=> 3-Oxotetradecanoyl-[acp] + CO2 + Acyl-carrier protein (R04726, EC 2.3.1.179). Catalysed by 3-oxoacyl-[acyl-carrier-protein] synthase II: fabF.
(22) 3-Oxotetradecanoyl-[acp] => (3R)-3-Hydroxytetradecanoyl-[acyl-carrier protein]. (3R)-3-Hydroxytetradecanoyl-[acyl-carrier protein] + NADP+ <=> 3-Oxotetradecanoyl-[acp] + NADPH + H+ (R04566, EC 1.1.1.100). Catalysed by 3-oxoacyl-[acyl-carrier protein] reductase: MNY58_08190, MNY58_08415, fabG.
(23) (3R)-3-Hydroxytetradecanoyl-[acyl-carrier protein] => trans-Tetradec-2-enoyl-[acp]. (3R)-3-Hydroxytetradecanoyl-[acyl-carrier protein] <=> trans-Tetradec-2-enoyl-[acp] + H2O (R04568, EC 4.2.1.59). Catalysed by 3-hydroxyacyl-[acyl-carrier-protein] dehydratase: fabZ.
(24) trans-Tetradec-2-enoyl-[acp] => Tetradecanoyl-[acp]. Tetradecanoyl-[acp] + NAD+ <=> trans-Tetradec-2-enoyl-[acp] + NADH + H+ (R04966, EC 1.3.1.9). Catalysed by enoyl-[acyl-carrier protein] reductase I: fabI. Alternatively: Tetradecanoyl-[acp] + NADP+ <=> trans-Tetradec-2-enoyl-[acp] + NADPH + H+ (R04967, EC 1.3.1.10). Catalysed by enoyl-[acyl-carrier protein] reductase I: fabI.
(25) Tetradecanoyl-[acp] + Malonyl-[acyl-carrier protein] => 3-Oxohexadecanoyl-[acp]. Tetradecanoyl-[acp] + Malonyl-[acyl-carrier protein] <=> 3-Oxohexadecanoyl-[acp] + CO2 + Acyl-carrier protein (R04968, EC 2.3.1.179). Catalysed by 3-oxoacyl-[acyl-carrier-protein] synthase II: fabF.
(26) 3-Oxohexadecanoyl-[acp] => (3R)-3-Hydroxypalmitoyl-[acyl-carrier protein]. (3R)-3-Hydroxypalmitoyl-[acyl-carrier protein] + NADP+ <=> 3-Oxohexadecanoyl-[acp] + NADPH + H+ (R04543, EC 1.1.1.100). Catalysed by 3-oxoacyl-[acyl-carrier protein] reductase: MNY58_08190, MNY58_08415, fabG.
(27) (3R)-3-Hydroxypalmitoyl-[acyl-carrier protein] => trans-Hexadec-2-enoyl-[acp]. (3R)-3-Hydroxypalmitoyl-[acyl-carrier protein] <=> trans-Hexadec-2-enoyl-[acp] + H2O (R04544, EC 4.2.1.59). Catalysed by 3-hydroxyacyl-[acyl-carrier-protein] dehydratase: fabZ.
(28) trans-Hexadec-2-enoyl-[acp] => Hexadecanoyl-[acp]. Hexadecanoyl-[acp] + NAD+ <=> trans-Hexadec-2-enoyl-[acp] + NADH + H+ (R04969, EC 1.3.1.9). Catalysed by enoyl-[acyl-carrier protein] reductase I: fabI. Alternatively: Hexadecanoyl-[acp] + NADP+ <=> trans-Hexadec-2-enoyl-[acp] + NADPH + H+ (R04970, EC 1.3.1.10). Catalysed by enoyl-[acyl-carrier protein] reductase I: fabI.

[Fatty acid biosynthesis, initiation (module M00082, complete in this genome)]
(1) Acetyl-CoA => Malonyl-CoA. ATP + Acetyl-CoA + HCO3- <=> ADP + Orthophosphate + Malonyl-CoA (R00742, EC 6.4.1.2). Catalysed by acetyl-CoA carboxylase, biotin carboxylase subunit: MNY58_06540, accC (MNY58_06895); acetyl-CoA carboxylase carboxyl transferase subunit alpha: MNY58_06105; acetyl-CoA carboxylase carboxyl transferase subunit beta: accD (MNY58_06100); acetyl-CoA carboxylase biotin carboxyl carrier protein: MNY58_06535, accB (MNY58_06890).
(2) Malonyl-CoA => Malonyl-[acyl-carrier protein]. Malonyl-CoA + Acyl-carrier protein <=> CoA + Malonyl-[acyl-carrier protein] (R01626, EC 2.3.1.39). Catalysed by [acyl-carrier-protein] S-malonyltransferase: fabD (MNY58_08460).
(3) From the substrate of step 1: Acetyl-CoA => Acetyl-[acyl-carrier protein]. Reaction R01624. No gene is listed for this step.
(4) Acetyl-[acyl-carrier protein] + Malonyl-[acyl-carrier protein] => Acetoacetyl-[acp]. Reaction R04355 (fabF), as in step 1 of module M00083.
Alternative to steps 3-4: Acetyl-CoA + Malonyl-[acyl-carrier protein] => Acetoacetyl-[acp]. Acetyl-CoA + Malonyl-[acyl-carrier protein] <=> Acetoacetyl-[acp] + CoA + CO2 (R10707, EC 2.3.1.180). Catalysed by 3-oxoacyl-[acyl-carrier-protein] synthase III: MNY58_09625.

[Further reactions]
(S)-3-Hydroxyhexadecanoyl-CoA <=> 3-Oxopalmitoyl-CoA. (S)-3-Hydroxyhexadecanoyl-CoA + NAD+ <=> 3-Oxopalmitoyl-CoA + NADH + H+ (R04737, EC 1.1.1.35). Catalysed by 3-hydroxyacyl-CoA dehydrogenase: MNY58_13335.
3-Oxopalmitoyl-CoA <=> Tetradecanoyl-CoA + Acetyl-CoA. Tetradecanoyl-CoA + Acetyl-CoA <=> CoA + 3-Oxopalmitoyl-CoA (R03991, EC 2.3.1.16). Catalysed by acetyl-CoA acyltransferase: MNY58_13330.
(S)-3-Hydroxytetradecanoyl-CoA <=> 3-Oxotetradecanoyl-CoA. (S)-3-Hydroxytetradecanoyl-CoA + NAD+ <=> 3-Oxotetradecanoyl-CoA + NADH (R04739, EC 1.1.1.35). Catalysed by 3-hydroxyacyl-CoA dehydrogenase: MNY58_13335.
3-Oxotetradecanoyl-CoA <=> Lauroyl-CoA + Acetyl-CoA. Lauroyl-CoA + Acetyl-CoA <=> CoA + 3-Oxotetradecanoyl-CoA (R03858, EC 2.3.1.16). Catalysed by acetyl-CoA acyltransferase: MNY58_13330.
(S)-3-Hydroxydodecanoyl-CoA <=> 3-Oxododecanoyl-CoA. (S)-3-Hydroxydodecanoyl-CoA + NAD+ <=> 3-Oxododecanoyl-CoA + NADH + H+ (R04741, EC 1.1.1.35). Catalysed by 3-hydroxyacyl-CoA dehydrogenase: MNY58_13335.
3-Oxododecanoyl-CoA <=> Decanoyl-CoA + Acetyl-CoA. Decanoyl-CoA + Acetyl-CoA <=> CoA + 3-Oxododecanoyl-CoA (R04742, EC 2.3.1.16). Catalysed by acetyl-CoA acyltransferase: MNY58_13330.
(S)-Hydroxydecanoyl-CoA <=> 3-Oxodecanoyl-CoA. (S)-Hydroxydecanoyl-CoA + NAD+ <=> 3-Oxodecanoyl-CoA + NADH + H+ (R04743, EC 1.1.1.35). Catalysed by 3-hydroxyacyl-CoA dehydrogenase: MNY58_13335.
3-Oxodecanoyl-CoA <=> Octanoyl-CoA + Acetyl-CoA. Octanoyl-CoA + Acetyl-CoA <=> CoA + 3-Oxodecanoyl-CoA (R03778, EC 2.3.1.16). Catalysed by acetyl-CoA acyltransferase: MNY58_13330.
(S)-3-Hydroxyoctanoyl-CoA <=> 3-Oxooctanoyl-CoA. (S)-3-Hydroxyoctanoyl-CoA + NAD+ <=> 3-Oxooctanoyl-CoA + NADH + H+ (R04745, EC 1.1.1.35). Catalysed by 3-hydroxyacyl-CoA dehydrogenase: MNY58_13335.
3-Oxooctanoyl-CoA <=> Hexanoyl-CoA + Acetyl-CoA. Hexanoyl-CoA + Acetyl-CoA <=> CoA + 3-Oxooctanoyl-CoA (R04747, EC 2.3.1.16). Catalysed by acetyl-CoA acyltransferase: MNY58_13330.
(S)-Hydroxyhexanoyl-CoA <=> 3-Oxohexanoyl-CoA. (S)-Hydroxyhexanoyl-CoA + NAD+ <=> 3-Oxohexanoyl-CoA + NADH + H+ (R04748, EC 1.1.1.35). Catalysed by 3-hydroxyacyl-CoA dehydrogenase: MNY58_13335.
3-Oxohexanoyl-CoA <=> Butanoyl-CoA + Acetyl-CoA. Acetyl-CoA + Butanoyl-CoA <=> CoA + 3-Oxohexanoyl-CoA (R01177, EC 2.3.1.16, 2.3.1.9). Catalysed by acetyl-CoA C-acetyltransferase: MNY58_01815, MNY58_11535; acetyl-CoA acyltransferase: MNY58_13330.
(S)-3-Hydroxybutanoyl-CoA <=> Acetoacetyl-CoA. (S)-3-Hydroxybutanoyl-CoA + NAD+ <=> Acetoacetyl-CoA + NADH + H+ (R01975, EC 1.1.1.35). Catalysed by 3-hydroxyacyl-CoA dehydrogenase: MNY58_13335.
Acetoacetyl-CoA <=> Acetyl-CoA. 2 Acetyl-CoA <=> CoA + Acetoacetyl-CoA (R00238, EC 2.3.1.16, 2.3.1.9). Catalysed by acetyl-CoA C-acetyltransferase: MNY58_01815, MNY58_11535; acetyl-CoA acyltransferase: MNY58_13330.
Hexadecanoic acid => Palmitoyl-CoA. ATP + Hexadecanoic acid + CoA <=> AMP + Palmitoyl-CoA + Diphosphate (R01280, EC 6.2.1.3). Catalysed by long-chain-fatty-acid---CoA ligase: MNY58_13345.
Hexadecanoyl-[acp] => 3-Oxostearoyl-[acp]. Hexadecanoyl-[acp] + Malonyl-[acyl-carrier protein] <=> 3-Oxostearoyl-[acp] + Acyl-carrier protein + CO2 (R07762, EC 2.3.1.179). Catalysed by 3-oxoacyl-[acyl-carrier-protein] synthase II: fabF.
3-Oxostearoyl-[acp] => (3R)-3-Hydroxyoctadecanoyl-[acyl-carrier protein]. 3-Oxostearoyl-[acp] + NADPH + H+ <=> (3R)-3-Hydroxyoctadecanoyl-[acyl-carrier protein] + NADP+ (R07763, EC 1.1.1.100). Catalysed by 3-oxoacyl-[acyl-carrier protein] reductase: MNY58_08190, MNY58_08415, fabG.
(3R)-3-Hydroxyoctadecanoyl-[acyl-carrier protein] => (2E)-Octadecenoyl-[acp]. (3R)-3-Hydroxyoctadecanoyl-[acyl-carrier protein] <=> (2E)-Octadecenoyl-[acp] + H2O (R07764, EC 2.3.1.-, 4.2.1.-). Catalysed by 3-hydroxyacyl-[acyl-carrier-protein] dehydratase: fabZ.
(2E)-Octadecenoyl-[acp] => Octadecanoyl-[acyl-carrier protein]. (2E)-Octadecenoyl-[acp] + NADH + H+ <=> Octadecanoyl-[acyl-carrier protein] + NAD+ (R07765, EC 1.3.1.9). Catalysed by enoyl-[acyl-carrier protein] reductase I: fabI.

[Modules complete in this genome]
beta-Oxidation, acyl-CoA synthesis (M00086)
Fatty acid biosynthesis, initiation (M00082)
Fatty acid biosynthesis, elongation (M00083)
